Methylococcus_capsulatus_str._Bath_SEED_model (yw595/SEED): Lysine Biosynthesis DAP Pathway
Organism: Methylococcus capsulatus str. Bath
7 reactions and 7 genes.

1. N-Succinyl-LL-2,6-diaminoheptanedioate amidohydrolase, EC 3.5.1.18
   H2O + N-Succinyl-L-2,6-diaminopimelate <=> Succinate + LL-2,6-Diaminopimelate  (cytosol)
   Genes: peg.1055

2. LL-2,6-Diaminoheptanedioate 2-epimerase, EC 5.1.1.7
   LL-2,6-Diaminopimelate <=> meso-2,6-Diaminopimelate  (cytosol)
   Genes: peg.1644

3. meso-2,6-Diaminoheptanedioate carboxy-lyase, EC 4.1.1.20
   H+ + meso-2,6-Diaminopimelate => CO2 + L-Lysine  (cytosol)
   Genes: peg.1643

4. Succinyl-CoA:2,3,4,5-tetrahydropyridine-2,6-dicarboxylate, EC 2.3.1.117
   H2O + Succinyl-CoA + tetrahydrodipicolinate <=> CoA + N-Succinyl-L-2-amino-6-oxopimelate  (cytosol)
   Genes: peg.926

5. N-Succinyl-L-2,6-diaminoheptanedioate:2-ocoglytarate, EC 2.6.1.17
   2-Oxoglutarate + N-Succinyl-L-2,6-diaminopimelate <=> L-Glutamate + N-Succinyl-L-2-amino-6-oxopimelate  (cytosol)
   Genes: peg.927

6. 2,3,4,5-Tetrahydrodipicolinate:NADP+ oxidoreductase, EC 1.3.1.26
   NADP + tetrahydrodipicolinate <=> NADPH + H+ + Dihydrodipicolinate  (cytosol)
   Genes: peg.1669

7. L-Aspartate-4-semialdehyde hydro-lyase (adding pyruvate and, EC 4.2.1.52
   Pyruvate + L-Aspartate4-semialdehyde => 2 H2O + H+ + Dihydrodipicolinate  (cytosol)
   Genes: peg.1343